Cardiolipin Biosynthesis CL(14:0/18:2(9Z,12Z)/20:4(5Z,8Z,11Z,14Z)/20:4(8Z,11Z,14Z,17Z)) (SMP0096885, PW097908)

Organism: Drosophila melanogaster
Category: Metabolic

Summary
Cardiolipin (CL) is an important component of the inner mitochondrial membrane where it constitutes about 20% of the total lipid composition. It is essential for the optimal function of numerous enzymes that are involved in mitochondrial energy metabolism (Wikipedia). Cardiolipin biosynthesis occurs mainly in the mitochondria, but there also exists an alternative synthesis route for CDP-diacylglycerol that takes place in the endoplasmic reticulum. This second route may supplement this pathway. All membrane-localized enzymes are coloured dark green in the image. First, dihydroxyacetone phosphate (or glycerone phosphate) from glycolysis is used by the cytosolic enzyme glycerol-3-phosphate dehydrogenase [NAD(+)] to synthesize sn-glycerol 3-phosphate. Second, the mitochondrial outer membrane enzyme glycerol-3-phosphate acyltransferase esterifies an acyl-group to the sn-1 position of sn-glycerol 3-phosphate to form 1-acyl-sn-glycerol 3-phosphate (lysophosphatidic acid or LPA). Third, the enzyme 1-acyl-sn-glycerol-3-phosphate acyltransferase converts LPA into phosphatidic acid (PA or 1,2-diacyl-sn-glycerol 3-phosphate) by esterifying an acyl-group to the sn-2 position of the glycerol backbone. PA is then transferred to the inner mitochondrial membrane to continue cardiolipin synthesis. Fourth, magnesium-dependent phosphatidate cytidylyltransferase catalyzes the conversion of PA into CDP-diacylglycerol. Fifth, CDP-diacylglycerol--glycerol-3-phosphate 3-phosphatidyltransferase synthesizes phosphatidylglycerophosphate (PGP). Sixth, phosphatidylglycerophosphatase and protein-tyrosine phosphatase dephosphorylates PGP to form phosphatidylglycerol (PG). Last, cardiolipin synthase catalyzes the synthesis of cardiolipin by transferring a phosphatidyl group from a second CDP-diacylglycerol to PG. It requires a divalent metal cation cofactor.

Reactions
1. NADH + Dihydroxyacetone phosphate + Hydrogen Ion => NAD + Glycerol 3-phosphate; catalyst: Glycerol-3-phosphate dehydrogenase [NAD(+)], cytoplasmic (Gpdh)
2. Tetradecanoyl-CoA + Glycerol 3-phosphate => Coenzyme A + LPA(14:0/0:0); catalyst: BcDNA.GH07066 (mino)
3. Linoleoyl-CoA + LPA(14:0/0:0) => Coenzyme A + PA(14:0/18:2(9Z,12Z)); catalyst: 1-acyl-sn-glycerol-3-phosphate acyltransferase (Agpat1)
4. Transport: PA(14:0/18:2(9Z,12Z)) [Mitochondrial Outer Membrane] => PA(14:0/18:2(9Z,12Z)) [Mitochondrial Inner Membrane]
5. Cytidine triphosphate + PA(14:0/18:2(9Z,12Z)) => CDP-DG(14:0/18:2(9Z,12Z)) + Pyrophosphate; catalyst: Phosphatidate cytidylyltransferase (CdsA-RA); EC 2.7.7.41
6. CDP-DG(14:0/18:2(9Z,12Z)) + Glycerol 3-phosphate => PGP(14:0/18:2(9Z,12Z)) + Cytidine monophosphate; catalyst: CDP-diacylglycerol--glycerol-3-phosphate 3-phosphatidyltransferase (PL D); EC 2.7.8.5
7. PGP(14:0/18:2(9Z,12Z)) + Water => PG(14:0/18:2(9Z,12Z)) + Phosphate; catalyst: Phosphatidylglycerophosphatase and protein-tyrosine phosphatase 1 (PTPMT1)
8. PG(14:0/18:2(9Z,12Z)) + CDP-DG(20:4(5Z,8Z,11Z,14Z)/20:4(8Z,11Z,14Z,17Z)) => Cytidine monophosphate + CL(14:0/18:2(9Z,12Z)/20:4(5Z,8Z,11Z,14Z)/20:4(8Z,11Z,14Z,17Z)); catalyst: Probable cardiolipin synthase (CMP-forming) (CLS)

Linked pathways
Glycolysis via Dihydroxyacetone phosphate

Proteins
Phosphatidate cytidylyltransferase (CdsA-RA, B6IDT4); BcDNA.GH07066 (mino, Q9Y137); 1-acyl-sn-glycerol-3-phosphate acyltransferase (Agpat1, Q9VYJ4); Glycerol-3-phosphate dehydrogenase [NAD(+)], cytoplasmic (Gpdh, Q9VML0); CDP-diacylglycerol--glycerol-3-phosphate 3-phosphatidyltransferase (PL D, Q9VE36); Phosphatidylglycerophosphatase and protein-tyrosine phosphatase 1 (PTPMT1, Q9VCI6); Probable cardiolipin synthase (CMP-forming) (CLS, Q9VBN4)

Metabolites
CDP-DG(14:0/18:2(9Z,12Z)); CDP-DG(20:4(5Z,8Z,11Z,14Z)/20:4(8Z,11Z,14Z,17Z)); CL(14:0/18:2(9Z,12Z)/20:4(5Z,8Z,11Z,14Z)/20:4(8Z,11Z,14Z,17Z)); Coenzyme A; Cytidine monophosphate; Cytidine triphosphate; Dihydroxyacetone phosphate; Glycerol 3-phosphate; Hydrogen Ion; LPA(14:0/0:0); Linoleoyl-CoA; NAD; NADH; PA(14:0/18:2(9Z,12Z)); PG(14:0/18:2(9Z,12Z)); PGP(14:0/18:2(9Z,12Z)); Phosphate; Pyrophosphate; Tetradecanoyl-CoA; Water

References
PMID 21676256, PMID 22409430